Alanine, aspartate and glutamate metabolism in an organism or community that the file does not name
Subsystem of Automatically generated from KEGG database (eljungqvist/eciGEL), a genome-scale metabolic model of an organism or community that the file does not name. It holds 5 reactions and 4 genes.

reaction | equation | compartment | EC | gene rule | PMID
2-oxoglutaramate amidohydrolase | H2O + 2-Oxoglutaramate + 0.261497 prot_AKU27486.1 -> Ammonia + 2-Oxoglutarate + H+ | cytosol | 3.5.1.3, 3.5.1.111 | IB49_15035 | -
2-oxosuccinamate amidohydrolase | H2O + 2-Oxosuccinamate + 0.311523 prot_AKU27486.1 -> Ammonia + Oxaloacetate + H+ | cytosol | 3.5.1.3 | IB49_15035 | -
L-Aspartic acid:oxygen oxidoreductase (deaminating) | H2O + Oxygen + L-Aspartate + 6.48111 prot_AKU25904.1 -> Ammonia + Hydrogen peroxide + Oxaloacetate + H+ | cytosol | 1.4.3.2, 1.4.3.16 | IB49_04865 | -
L-aspartate ammonia-lyase (fumarate-forming) | L-Aspartate + 29.7123 prot_AKU26966.1 -> Ammonia + H+ + Fumarate | cytosol | 4.3.1.1 | IB49_11610 | -
L-aspartate:L-glutamine amido-ligase (AMP-forming) | H2O + ATP + L-Aspartate + L-Glutamine + 0.27511 prot_AKU27451.1 -> Diphosphate + AMP + L-Glutamate + H+ + L-Asparagine | cytosol | 6.3.5.4 | IB49_14815 | -